Generated from BioCyc Pathway/Genome Database (eriwitt/HelpColForPTools): pyridoxal 5'-phosphate biosynthesis II
Organism: an organism or community that the file does not name
3 reactions and 1 gene.

- aldehydo-D-ribose 5-phosphate + D-glyceraldehyde 3-phosphate + ammonium → pyridoxal 5'-phosphate + phosphate + H+ + 4 H2O in the CCO-CYTOSOL. RXN-12590-CPD-15895/GAP/AMMONIUM//PYRIDOXAL_PHOSPHATE/Pi/PROTON/WATER.60., encoded by Swol_0007.
- D-ribose 5-phosphate + D-glyceraldehyde 3-phosphate + ammonium → H+ + pyridoxal 5'-phosphate + 4 H2O + phosphate in the CCO-CYTOSOL. D-ribose 5-phosphate,D-glyceraldehyde 3-phosphate pyridoxal 5'-phosphate-lyase, encoded by Swol_0007.
- aldehydo-D-ribose 5-phosphate + D-glyceraldehyde 3-phosphate + L-glutamine → pyridoxal 5'-phosphate + L-glutamate + phosphate + 3 H2O + H+ in the CCO-CYTOSOL. D-ribose 5-phosphate,D-glyceraldehyde 3-phosphate pyridoxal 5'-phosphate-lyase (EC 4.3.3.6), encoded by Swol_0007.